photosynthesis light reactions in an organism or community that the file does not name
Subsystem of Core_model_1_0_0_alpha (Subasree514/Flux_Simulations), a genome-scale metabolic model of an organism or community that the file does not name. It holds 3 reactions.

reaction | equation | compartment | EC | gene rule | PMID
PSII_RXN_p: PSII-RXN:NIL | 2 PLASTOQUINONE [plastid] + 4 H+ [plastid] + 4 Photon [plastid] + 2 H2O [plastid] → OXYGEN-MOLECULE [plastid] + 2 PLASTOQUINOL_1 [plastid] + 4 H+ [thylakoid] | several | 1.10.3.- | - | -
1_PERIOD_18_PERIOD_1_PERIOD_2_RXN_p: 1.18.1.2-RXN:Ferredoxin--NADP(+) reductase | NADP + H+ + 2 Reduced_ferredoxins ⇌ NADPH + 2 Oxidized_ferredoxins | plastid | 1.18.1.2 | - | -
RXN490_3650_p: RXN490-3650:NIL | Oxidized_ferredoxins + Photon + Plastocyanin_Reduced → Oxidized_Plastocyanins + Reduced_ferredoxins | plastid | 1.97.1.- | - | -